Purine synthesis in Mus musculus
Subsystem of ftINIT_iMiceBrain (BaloniLab/iMiceBrain), a genome-scale metabolic model of Mus musculus. It holds 11 reactions and 9 genes.

reaction | equation | compartment | EC | gene rule | PMID
GLUPRT: Glutamine phosphoribosyldiphosphate amidotransferase | H2O + L-Glutamine + 5-Phospho-Alpha-D-Ribose 1-Diphosphate → L-Glutamate + Diphosphate + 5-Phospho-Beta-D-Ribosylamine | cytoplasm | 2.4.2.14 | Ppat | -
PRAGSr: Phosphoribosylglycinamide synthase | ATP + Glycine + 5-Phospho-Beta-D-Ribosylamine → ADP + H+ + Orthophosphate + N1-(5-Phospho-D-Ribosyl)Glycinamide | cytoplasm | 6.3.4.13 | Gart | -
GARFT: Phosphoribosylglycinamide formyltransferase | 10-Formyltetrahydrofolate + N1-(5-Phospho-D-Ribosyl)Glycinamide ⇌ H+ + 5,6,7,8-Tetrahydrofolate + N2-Formyl-N1-(5-Phospho-D-Ribosyl)Glycinamide | cytoplasm | 2.1.2.2 | Gart | -
PRFGS: Phosphoribosylformylglycinamidine synthase | H2O + ATP + L-Glutamine + N2-Formyl-N1-(5-Phospho-D-Ribosyl)Glycinamide → ADP + H+ + Orthophosphate + L-Glutamate + 2-(Formamido)-N1-(5-Phospho-D-Ribosyl)Acetamidine | cytoplasm | 6.3.5.3 | Pfas | -
PRAIS: Phosphoribosylaminoimidazole synthase | ATP + 2-(Formamido)-N1-(5-Phospho-D-Ribosyl)Acetamidine → ADP + 2 H+ + Orthophosphate + 5-Amino-1-(5-Phospho-D-Ribosyl)Imidazole | cytoplasm | 6.3.3.1 | Gart | -
AIRCr: Phosphoribosylaminoimidazole carboxylase | CO2 + 5-Amino-1-(5-Phospho-D-Ribosyl)Imidazole ⇌ H+ + 5-Amino-1-(5-Phospho-D-Ribosyl)Imidazole-4-Carboxylate | cytoplasm | 4.1.1.21 | Paics | -
PRASCSi: Phosphoribosylaminoimidazolesuccinocarboxamide synthase | ATP + L-Aspartate + 5-Amino-1-(5-Phospho-D-Ribosyl)Imidazole-4-Carboxylate → ADP + H+ + Orthophosphate + (S)-2-[5-Amino-1-(5-Phospho-D-Ribosyl)Imidazole-4-Carboxamido]Succinate | cytoplasm | 6.3.2.6 | Paics | -
ADSL2r: Adenylosuccinate lyase | (S)-2-[5-Amino-1-(5-Phospho-D-Ribosyl)Imidazole-4-Carboxamido]Succinate → Fumarate + 5-Amino-1-(5-Phospho-D-Ribosyl)Imidazole-4-Carboxamide | cytoplasm | 4.3.2.2 | Adsl | -
AICART: Phosphoribosylaminoimidazolecarboxamide formyltransferase | 10-Formyltetrahydrofolate + 5-Amino-1-(5-Phospho-D-Ribosyl)Imidazole-4-Carboxamide ⇌ 5,6,7,8-Tetrahydrofolate + 5-Formamido-1-(5-Phospho-D-Ribosyl)Imidazole-4-Carboxamide | cytoplasm | 2.1.2.3 | Atic | -
IMPC: IMP cyclohydrolase | H2O + Inosine-5'-Monophosphate ⇌ 5-Formamido-1-(5-Phospho-D-Ribosyl)Imidazole-4-Carboxamide | cytoplasm | 2.1.2.3, 3.5.4.10 | Atic | -
URIK2: Uridine kinase (GTP:Uridine) | GTP + Uridine → H+ + GDP + Uridine-5'-Monophosphate | cytoplasm | 2.7.1.48 | Uck1 or Uck2 or Uckl1 | -